One subsystem of Model Exported from COBRA Toolbox (pwendering/COMMIT), a genome-scale metabolic model of an organism or community that the file does not name: 274 reactions and 159 genes (part 1 of 2).
The model file names no subsystems; reactions are grouped by the subsystem or pathway that their identifiers have in BiGG, VMH, KEGG or MetaCyc, so a group may be only a fragment of its pathway.

reaction | equation | compartment | EC | gene rule | PMID
MNXR94679_e | 1,2-Diacyl-sn-glycerol (dihexadec-9-enoyl, n-C16:1) [extracellular space] -> 1,2-Diacyl-sn-glycerol (dihexadec-9-enoyl, n-C16:1) [cytosol] | several | - | - | -
MNXR94750_e | 2-Acyl-sn-glycero-3-phosphoethanolamine (n-C12:0) [extracellular space] -> 2-Acyl-sn-glycero-3-phosphoethanolamine (n-C12:0) [cytosol] | several | - | - | -
MNXR94751_e | 2-Acyl-sn-glycero-3-phosphoethanolamine (n-C14:0) [extracellular space] -> 2-Acyl-sn-glycero-3-phosphoethanolamine (n-C14:0) [cytosol] | several | - | - | -
MNXR94752_e | 2-Acyl-sn-glycero-3-phosphoethanolamine (n-C14:1) [extracellular space] -> 2-Acyl-sn-glycero-3-phosphoethanolamine (n-C14:1) [cytosol] | several | - | - | -
MNXR94753_e | 2-Acyl-sn-glycero-3-phosphoethanolamine (n-C16:0) [extracellular space] -> 2-Acyl-sn-glycero-3-phosphoethanolamine (n-C16:0) [cytosol] | several | - | - | -
MNXR94754_e | 2-Acyl-sn-glycero-3-phosphoethanolamine (n-C16:1) [extracellular space] -> 2-Acyl-sn-glycero-3-phosphoethanolamine (n-C16:1) [cytosol] | several | - | - | -
MNXR94755_e | 2-Acyl-sn-glycero-3-phosphoethanolamine (n-C18:0) [extracellular space] -> 2-Acyl-sn-glycero-3-phosphoethanolamine (n-C18:0) [cytosol] | several | - | - | -
MNXR94756_e | 2-Acyl-sn-glycero-3-phosphoethanolamine (n-C18:1) [extracellular space] -> 2-Acyl-sn-glycero-3-phosphoethanolamine (n-C18:1) [cytosol] | several | - | - | -
MNXR94764_e | 2-Acyl-sn-glycero-3-phosphoglycerol (n-C12:0) [extracellular space] -> 2-Acyl-sn-glycero-3-phosphoglycerol (n-C12:0) [cytosol] | several | - | - | -
MNXR94765_e | 2-Acyl-sn-glycero-3-phosphoglycerol (n-C14:0) [extracellular space] -> 2-Acyl-sn-glycero-3-phosphoglycerol (n-C14:0) [cytosol] | several | - | - | -
MNXR94766_e | 2-Acyl-sn-glycero-3-phosphoglycerol (n-C14:1) [extracellular space] -> 2-Acyl-sn-glycero-3-phosphoglycerol (n-C14:1) [cytosol] | several | - | - | -
MNXR94767_e | 2-Acyl-sn-glycero-3-phosphoglycerol (n-C16:0) [extracellular space] -> 2-Acyl-sn-glycero-3-phosphoglycerol (n-C16:0) [cytosol] | several | - | - | -
MNXR94768_e | 2-Acyl-sn-glycero-3-phosphoglycerol (n-C16:1) [extracellular space] -> 2-Acyl-sn-glycero-3-phosphoglycerol (n-C16:1) [cytosol] | several | - | - | -
MNXR94769_e | 2-Acyl-sn-glycero-3-phosphoglycerol (n-C18:0) [extracellular space] -> 2-Acyl-sn-glycero-3-phosphoglycerol (n-C18:0) [cytosol] | several | - | - | -
MNXR94770_e | 2-Acyl-sn-glycero-3-phosphoglycerol (n-C18:1) [extracellular space] -> 2-Acyl-sn-glycero-3-phosphoglycerol (n-C18:1) [cytosol] | several | - | - | -
MNXR94970_e | H2O [cytosol] + ATP [cytosol] + L-alanine-D-glutamate-meso-2,6-diaminoheptanedioate [extracellular space] -> H+ [cytosol] + ADP [cytosol] + Phosphate [cytosol] + L-alanine-D-glutamate-meso-2,6-diaminoheptanedioate [cytosol] | several | - | - | -
MNXR95545_e | H+ [extracellular space] + N-Acetyl-D-glucosamine(anhydrous)N-Acetylmuramyl-tripeptide [extracellular space] -> H+ [cytosol] + N-Acetyl-D-glucosamine(anhydrous)N-Acetylmuramyl-tripeptide [cytosol] | several | - | Soil773|Soil773.peg.2572 | -
MNXR95549_e | H+ [extracellular space] + N-Acetyl-D-glucosamine(anhydrous)N-Acetylmuramyl-tetrapeptide [extracellular space] -> H+ [cytosol] + N-Acetyl-D-glucosamine(anhydrous)N-Acetylmuramyl-tetrapeptide [cytosol] | several | - | Soil773|Soil773.peg.2572 | -
MNXR95555_e | H+ [extracellular space] + N-Acetyl-D-glucosamine(anhydrous)N-Acetylmuramic acid [extracellular space] -> H+ [cytosol] + N-Acetyl-D-glucosamine(anhydrous)N-Acetylmuramic acid [cytosol] | several | - | Soil773|Soil773.peg.2572 | -
MNXR96136_e | ADP [cytosol] + Phosphate [cytosol] + 4 H+ [extracellular space] -> 3 H+ [cytosol] + H2O [cytosol] + ATP [cytosol] | several | - | (Soil773|Soil773.peg.3627 and Soil773|Soil773.peg.3628 and Soil773|Soil773.peg.3629 and Soil773|Soil773.peg.3630 and Soil773|Soil773.peg.3634) or (Soil773|Soil773.peg.3627 and Soil773|Soil773.peg.3628 and Soil773|Soil773.peg.3629 and Soil773|Soil773.peg.3630 and Soil773|Soil773.peg.3632 and Soil773|Soil773.peg.3634) or (Soil773|Soil773.peg.3627 and Soil773|Soil773.peg.3628 and Soil773|Soil773.peg.3629 and Soil773|Soil773.peg.3630 and Soil773|Soil773.peg.3631 and Soil773|Soil773.peg.3632 and Soil773|Soil773.peg.3633 and Soil773|Soil773.peg.3634) | -
MNXR96460_e | Calcium [cytosol] + Sodium [extracellular space] <-> Sodium [cytosol] + Calcium [extracellular space] | several | - | Soil773|Soil773.peg.1308 | -
MNXR96656_e | H2O [cytosol] + ATP [cytosol] + Cys-Gly [extracellular space] -> H+ [cytosol] + Cys-Gly [cytosol] + ADP [cytosol] + Phosphate [cytosol] | several | - | - | -
MNXR96691_e | H2O [cytosol] + ATP [cytosol] + Choline [extracellular space] -> H+ [cytosol] + ADP [cytosol] + Phosphate [cytosol] + Choline [cytosol] | several | - | Soil773|Soil773.peg.1367 or Soil773|Soil773.peg.1368 or (Soil773|Soil773.peg.1367 and Soil773|Soil773.peg.1368) | -
MNXR96692_e | H+ [extracellular space] + Choline [extracellular space] <-> H+ [cytosol] + Choline [cytosol] | several | - | - | -
MNXR96810_e | CO2 [extracellular space] <-> CO2 [cytosol] | several | - | none (spontaneous) | -
MNXR96905_e | H2O [cytosol] + ATP [cytosol] + L-Carnitine [extracellular space] -> H+ [cytosol] + L-Carnitine [cytosol] + ADP [cytosol] + Phosphate [cytosol] | several | - | Soil773|Soil773.peg.1590 or Soil773|Soil773.peg.3641 or (Soil773|Soil773.peg.1367 and Soil773|Soil773.peg.3641) | -
MNXR96907_e | H+ [extracellular space] + L-Carnitine [extracellular space] <-> H+ [cytosol] + L-Carnitine [cytosol] | several | - | Soil773|Soil773.peg.1079 or Soil773|Soil773.peg.2508 | -
MNXR96902_e | H2O [cytosol] + ATP [cytosol] + D-Carnitine [extracellular space] -> H+ [cytosol] + D-Carnitine [cytosol] + ADP [cytosol] + Phosphate [cytosol] | several | - | Soil773|Soil773.peg.1590 | -
MNXR96903_e | H+ [extracellular space] + D-Carnitine [extracellular space] <-> H+ [cytosol] + D-Carnitine [cytosol] | several | - | Soil773|Soil773.peg.1079 or Soil773|Soil773.peg.2508 | -
MNXR138185_e | H2O [cytosol] + ATP [cytosol] + Crotonobetaine [extracellular space] -> H+ [cytosol] + ADP [cytosol] + Phosphate [cytosol] + Crotonobetaine [cytosol] | several | - | Soil773|Soil773.peg.1590 | -
MNXR138186_e | H+ [extracellular space] + Crotonobetaine [extracellular space] <-> H+ [cytosol] + Crotonobetaine [cytosol] | several | - | Soil773|Soil773.peg.1079 or Soil773|Soil773.peg.2508 | -
MNXR97038_e | 4 H+ [cytosol] + Menaquinol 7 [cytosol] + 0.5 O2 [cytosol] -> Menaquinone 7 [cytosol] + H2O [cytosol] + 4 H+ [extracellular space] | several | - | - | -
MNXR97031_e | 2 H+ [cytosol] + Ubiquinol-8 [cytosol] + 0.5 O2 [cytosol] -> H2O [cytosol] + Ubiquinone-8 [cytosol] + 2 H+ [extracellular space] | several | - | Soil773|Soil773.peg.555 or (Soil773|Soil773.peg.554 and Soil773|Soil773.peg.555) | -
MNXR99144_e | CoA [cytosol] + ATP [cytosol] + H+ [extracellular space] + Dodecanoate (n-C12:0) [extracellular space] -> H+ [cytosol] + Diphosphate [cytosol] + AMP [cytosol] + Dodecanoyl-CoA (n-C12:0CoA) [cytosol] | several | - | Soil773|Soil773.peg.1370 | -
MNXR99147_e | CoA [cytosol] + ATP [cytosol] + H+ [extracellular space] + Tetradecanoate (n-C14:0) [extracellular space] -> H+ [cytosol] + Diphosphate [cytosol] + AMP [cytosol] + Tetradecanoyl-CoA (n-C14:0CoA) [cytosol] | several | - | Soil773|Soil773.peg.1370 | -
MNXR99149_e | CoA [cytosol] + ATP [cytosol] + H+ [extracellular space] + Tetradecenoate (n-C14:1) [extracellular space] -> H+ [cytosol] + Diphosphate [cytosol] + AMP [cytosol] + Tetradecenoyl-CoA (n-C14:1CoA) [cytosol] | several | - | Soil773|Soil773.peg.1370 | -
MNXR99155_e | CoA [cytosol] + ATP [cytosol] + H+ [extracellular space] + Hexadecanoate (n-C16:0) [extracellular space] -> H+ [cytosol] + Diphosphate [cytosol] + AMP [cytosol] + Palmitoyl-CoA (n-C16:0CoA) [cytosol] | several | - | Soil773|Soil773.peg.1370 | -
MNXR99158_e | CoA [cytosol] + ATP [cytosol] + H+ [extracellular space] + Hexadecenoate (n-C16:1) [extracellular space] -> H+ [cytosol] + Diphosphate [cytosol] + AMP [cytosol] + Hexadecenoyl-CoA (n-C16:1CoA) [cytosol] | several | - | Soil773|Soil773.peg.1370 | -
MNXR99167_e | CoA [cytosol] + ATP [cytosol] + H+ [extracellular space] + Octadecanoate (n-C18:0) [extracellular space] -> H+ [cytosol] + Diphosphate [cytosol] + AMP [cytosol] + Stearoyl-CoA (n-C18:0CoA) [cytosol] | several | - | Soil773|Soil773.peg.1370 | -
MNXR99173_e | CoA [cytosol] + ATP [cytosol] + H+ [extracellular space] + Octadecenoate (n-C18:1) [extracellular space] -> H+ [cytosol] + Diphosphate [cytosol] + AMP [cytosol] + Octadecenoyl-CoA (n-C18:1CoA) [cytosol] | several | - | Soil773|Soil773.peg.1370 | -
MNXR99204_e | CoA [cytosol] + ATP [cytosol] + H+ [extracellular space] + Hexanoate (n-C6:0) [extracellular space] -> H+ [cytosol] + Diphosphate [cytosol] + AMP [cytosol] + Hexanoyl-CoA (n-C6:0CoA) [cytosol] | several | - | Soil773|Soil773.peg.1370 | -
MNXR99885_e | H2O [cytosol] + ATP [cytosol] + Glycerophosphoglycerol [extracellular space] -> H+ [cytosol] + Glycerophosphoglycerol [cytosol] + ADP [cytosol] + Phosphate [cytosol] | several | - | Soil773|Soil773.peg.3133 | -
MNXR100320_e | H2O [cytosol] + ATP [cytosol] + Glycerol 3-phosphate [extracellular space] -> H+ [cytosol] + Glycerol 3-phosphate [cytosol] + ADP [cytosol] + Phosphate [cytosol] | several | - | Soil773|Soil773.peg.3133 | -
MNXR100343_e | Glycerol [cytosol] <-> Glycerol [extracellular space] | several | - | none (spontaneous) | -
MNXR100447_e | H2O [cytosol] + ATP [cytosol] + Reduced glutathione [cytosol] -> H+ [cytosol] + ADP [cytosol] + Phosphate [cytosol] + Reduced glutathione [extracellular space] | several | - | - | -
MNXR98641_e | H2O [extracellular space] <-> H2O [cytosol] | several | - | Soil773|Soil773.peg.1078 (can also be spontaneous) | -
MNXR100583_e | H+ [extracellular space] + Hexadecanoate (n-C16:0) [extracellular space] -> H+ [cytosol] + Hexadecanoate (n-C16:0) [cytosol] | several | - | Soil773|Soil773.peg.3826 | -
MNXR100622_e | H+ [extracellular space] + Hexanoate (n-C6:0) [extracellular space] <-> H+ [cytosol] + Hexanoate (n-C6:0) [cytosol] | several | - | Soil773|Soil773.peg.503 | -
MNXR100644_e | H2O [cytosol] + ATP [cytosol] + L-Histidine [extracellular space] -> H+ [cytosol] + L-Histidine [cytosol] + ADP [cytosol] + Phosphate [cytosol] | several | - | Soil773|Soil773.peg.1527 | -
MNXR100645_e | H+ [extracellular space] + L-Histidine [extracellular space] <-> H+ [cytosol] + L-Histidine [cytosol] | several | - | Soil773|Soil773.peg.2766 | -
MNXR100846_e | H2O [cytosol] + ATP [cytosol] + Myo-Inositol [extracellular space] -> H+ [cytosol] + Myo-Inositol [cytosol] + ADP [cytosol] + Phosphate [cytosol] | several | - | Soil773|Soil773.peg.1570 | -
MNXR100841_e | H+ [extracellular space] + Myo-Inositol [extracellular space] <-> H+ [cytosol] + Myo-Inositol [cytosol] | several | - | - | -
MNXR101731_e | 2 Undecaprenyl-diphospho-N-acetylmuramoyl-(N-acetylglucosamine)-L-ala-D-glu-meso-2,6-diaminopimeloyl-D-ala-D-ala [cytosol] -> 2 H+ [cytosol] + 2 Undecaprenyl diphosphate [cytosol] + Two linked disacharide pentapeptide murein units (uncrosslinked, middle of chain) [extracellular space] | several | - | Soil773|Soil773.peg.1286 or Soil773|Soil773.peg.1790 or Soil773|Soil773.peg.2734 or Soil773|Soil773.peg.530 or Soil773|Soil773.peg.961 or (Soil773|Soil773.peg.1286 and Soil773|Soil773.peg.961) or (Soil773|Soil773.peg.1790 and Soil773|Soil773.peg.961) or (Soil773|Soil773.peg.530 and Soil773|Soil773.peg.961) | -
MNXR101732_e | Two linked disacharide pentapeptide murein units (uncrosslinked, middle of chain) [extracellular space] + Undecaprenyl-diphospho-N-acetylmuramoyl-(N-acetylglucosamine)-L-ala-D-glu-meso-2,6-diaminopimeloyl-D-ala-D-ala [cytosol] -> H+ [cytosol] + Undecaprenyl diphosphate [cytosol] + Three linked disacharide pentapeptide murein units (uncrosslinked, middle of chain) [extracellular space] | several | - | Soil773|Soil773.peg.1286 or Soil773|Soil773.peg.1790 or Soil773|Soil773.peg.2734 or Soil773|Soil773.peg.530 or Soil773|Soil773.peg.961 or (Soil773|Soil773.peg.1286 and Soil773|Soil773.peg.961) or (Soil773|Soil773.peg.1790 and Soil773|Soil773.peg.961) or (Soil773|Soil773.peg.530 and Soil773|Soil773.peg.961) | -
MNXR101802_e | H2O [cytosol] + Sodium [cytosol] + ATP [cytosol] -> H+ [cytosol] + ADP [cytosol] + Phosphate [cytosol] + Sodium [extracellular space] | several | - | Soil773|Soil773.peg.3430 and Soil773|Soil773.peg.3431 | -
MNXR101803_e | Sodium [cytosol] + H+ [extracellular space] -> H+ [cytosol] + Sodium [extracellular space] | several | - | Soil773|Soil773.peg.2791 | -
MNXR102090_e | O2 [extracellular space] <-> O2 [cytosol] | several | - | none (spontaneous) | -
MNXR102142_e | H+ [extracellular space] + Octadecanoate (n-C18:0) [extracellular space] -> H+ [cytosol] + Octadecanoate (n-C18:0) [cytosol] | several | - | Soil773|Soil773.peg.540 | -
MNXR102143_e | H+ [extracellular space] + Octadecenoate (n-C18:1) [extracellular space] -> H+ [cytosol] + Octadecenoate (n-C18:1) [cytosol] | several | - | Soil773|Soil773.peg.540 | -
MNXR102304_e | H2O [cytosol] + ATP [cytosol] + 1,2-didodecanoyl-sn-glycerol 3-phosphate [cytosol] -> H+ [cytosol] + ADP [cytosol] + Phosphate [cytosol] + 1,2-didodecanoyl-sn-glycerol 3-phosphate [extracellular space] | several | - | Soil773|Soil773.peg.2914 or Soil773|Soil773.peg.93 | -
MNXR102305_e | H2O [cytosol] + ATP [cytosol] + 1,2-ditetradecanoyl-sn-glycerol 3-phosphate [cytosol] -> H+ [cytosol] + ADP [cytosol] + Phosphate [cytosol] + 1,2-ditetradecanoyl-sn-glycerol 3-phosphate [extracellular space] | several | - | Soil773|Soil773.peg.2914 or Soil773|Soil773.peg.93 | -
MNXR102306_e | H2O [cytosol] + ATP [cytosol] + 1,2-ditetradec-7-enoyl-sn-glycerol 3-phosphate [cytosol] -> H+ [cytosol] + ADP [cytosol] + Phosphate [cytosol] + 1,2-ditetradec-7-enoyl-sn-glycerol 3-phosphate [extracellular space] | several | - | Soil773|Soil773.peg.2914 or Soil773|Soil773.peg.93 | -
MNXR102307_e | 1,2-dihexadecanoyl-sn-glycerol 3-phosphate [cytosol] + H2O [cytosol] + ATP [cytosol] -> H+ [cytosol] + ADP [cytosol] + Phosphate [cytosol] + 1,2-dihexadecanoyl-sn-glycerol 3-phosphate [extracellular space] | several | - | Soil773|Soil773.peg.2914 or Soil773|Soil773.peg.93 | -
MNXR102308_e | H2O [cytosol] + ATP [cytosol] + 1,2-dihexadec-9-enoyl-sn-glycerol 3-phosphate [cytosol] -> H+ [cytosol] + ADP [cytosol] + Phosphate [cytosol] + 1,2-dihexadec-9-enoyl-sn-glycerol 3-phosphate [extracellular space] | several | - | Soil773|Soil773.peg.2914 or Soil773|Soil773.peg.93 | -
MNXR102309_e | H2O [cytosol] + ATP [cytosol] + 1,2-dioctadecanoyl-sn-glycerol 3-phosphate [cytosol] -> H+ [cytosol] + ADP [cytosol] + Phosphate [cytosol] + 1,2-dioctadecanoyl-sn-glycerol 3-phosphate [extracellular space] | several | - | Soil773|Soil773.peg.2914 or Soil773|Soil773.peg.93 | -
MNXR102310_e | H2O [cytosol] + ATP [cytosol] + 1,2-dioctadec-11-enoyl-sn-glycerol 3-phosphate [cytosol] -> H+ [cytosol] + ADP [cytosol] + Phosphate [cytosol] + 1,2-dioctadec-11-enoyl-sn-glycerol 3-phosphate [extracellular space] | several | - | Soil773|Soil773.peg.2914 or Soil773|Soil773.peg.93 | -
MNXR102441_e | H2O [cytosol] + Phosphatidylethanolamine (didodecanoyl, n-C12:0) [cytosol] + ATP [cytosol] -> H+ [cytosol] + ADP [cytosol] + Phosphate [cytosol] + Phosphatidylethanolamine (didodecanoyl, n-C12:0) [extracellular space] | several | - | Soil773|Soil773.peg.2914 or Soil773|Soil773.peg.641 or Soil773|Soil773.peg.93 | -
MNXR102442_e | H2O [cytosol] + Phosphatidylethanolamine (ditetradecanoyl, n-C14:0) [cytosol] + ATP [cytosol] -> H+ [cytosol] + ADP [cytosol] + Phosphate [cytosol] + Phosphatidylethanolamine (ditetradecanoyl, n-C14:0) [extracellular space] | several | - | Soil773|Soil773.peg.2914 or Soil773|Soil773.peg.93 | -
MNXR102443_e | H2O [cytosol] + ATP [cytosol] + Phosphatidylethanolamine (ditetradec-7-enoyl, n-C14:1) [cytosol] -> H+ [cytosol] + ADP [cytosol] + Phosphate [cytosol] + Phosphatidylethanolamine (ditetradec-7-enoyl, n-C14:1) [extracellular space] | several | - | Soil773|Soil773.peg.2914 or Soil773|Soil773.peg.93 | -
MNXR102444_e | H2O [cytosol] + ATP [cytosol] + Phosphatidylethanolamine (dihexadecanoyl, n-C16:0) [cytosol] -> H+ [cytosol] + ADP [cytosol] + Phosphate [cytosol] + Phosphatidylethanolamine (dihexadecanoyl, n-C16:0) [extracellular space] | several | - | Soil773|Soil773.peg.2914 or Soil773|Soil773.peg.641 or Soil773|Soil773.peg.93 | -
MNXR102445_e | H2O [cytosol] + ATP [cytosol] + Phosphatidylethanolamine (dihexadec-9enoyl, n-C16:1) [cytosol] -> H+ [cytosol] + ADP [cytosol] + Phosphate [cytosol] + Phosphatidylethanolamine (dihexadec-9enoyl, n-C16:1) [extracellular space] | several | - | Soil773|Soil773.peg.2914 or Soil773|Soil773.peg.641 or Soil773|Soil773.peg.93 | -
MNXR102450_e | H2O [cytosol] + ATP [cytosol] + Phosphatidylethanolamine (dioctadecanoyl, n-C18:0) [cytosol] -> H+ [cytosol] + ADP [cytosol] + Phosphate [cytosol] + Phosphatidylethanolamine (dioctadecanoyl, n-C18:0) [extracellular space] | several | - | Soil773|Soil773.peg.2914 or Soil773|Soil773.peg.641 or Soil773|Soil773.peg.93 | -
MNXR102459_e | H2O [cytosol] + Phosphatidylethanolamine (dioctadec-11-enoyl, n-C18:1) [cytosol] + ATP [cytosol] -> H+ [cytosol] + ADP [cytosol] + Phosphate [cytosol] + Phosphatidylethanolamine (dioctadec-11-enoyl, n-C18:1) [extracellular space] | several | - | Soil773|Soil773.peg.2914 or Soil773|Soil773.peg.641 or Soil773|Soil773.peg.93 | -
MNXR102516_e | Phosphatidylglycerol (didodecanoyl, n-C12:0) [cytosol] + H2O [cytosol] + ATP [cytosol] -> H+ [cytosol] + ADP [cytosol] + Phosphate [cytosol] + Phosphatidylglycerol (didodecanoyl, n-C12:0) [extracellular space] | several | - | Soil773|Soil773.peg.2914 or Soil773|Soil773.peg.93 | -
MNXR102517_e | H2O [cytosol] + ATP [cytosol] + Phosphatidylglycerol (ditetradecanoyl, n-C14:0) [cytosol] -> H+ [cytosol] + ADP [cytosol] + Phosphate [cytosol] + Phosphatidylglycerol (ditetradecanoyl, n-C14:0) [extracellular space] | several | - | Soil773|Soil773.peg.2914 or Soil773|Soil773.peg.93 | -
MNXR102518_e | H2O [cytosol] + Phosphatidylglycerol (ditetradec-7-enoyl, n-C14:1) [cytosol] + ATP [cytosol] -> H+ [cytosol] + ADP [cytosol] + Phosphate [cytosol] + Phosphatidylglycerol (ditetradec-7-enoyl, n-C14:1) [extracellular space] | several | - | Soil773|Soil773.peg.2914 or Soil773|Soil773.peg.93 | -
MNXR102519_e | H2O [cytosol] + ATP [cytosol] + Phosphatidylglycerol (dihexadecanoyl, n-C16:0) [cytosol] -> H+ [cytosol] + ADP [cytosol] + Phosphate [cytosol] + Phosphatidylglycerol (dihexadecanoyl, n-C16:0) [extracellular space] | several | - | Soil773|Soil773.peg.2914 or Soil773|Soil773.peg.93 | -
MNXR102520_e | H2O [cytosol] + ATP [cytosol] + Phosphatidylglycerol (dihexadec-9-enoyl, n-C16:1) [cytosol] -> H+ [cytosol] + ADP [cytosol] + Phosphate [cytosol] + Phosphatidylglycerol (dihexadec-9-enoyl, n-C16:1) [extracellular space] | several | - | Soil773|Soil773.peg.2914 or Soil773|Soil773.peg.93 | -
MNXR102521_e | H2O [cytosol] + ATP [cytosol] + Phosphatidylglycerol (dioctadecanoyl, n-C18:0) [cytosol] -> H+ [cytosol] + ADP [cytosol] + Phosphate [cytosol] + Phosphatidylglycerol (dioctadecanoyl, n-C18:0) [extracellular space] | several | - | Soil773|Soil773.peg.2914 or Soil773|Soil773.peg.93 | -
MNXR102524_e | Phosphatidylglycerol (dioctadec-11-enoyl, n-C18:1) [cytosol] + H2O [cytosol] + ATP [cytosol] -> H+ [cytosol] + ADP [cytosol] + Phosphate [cytosol] + Phosphatidylglycerol (dioctadec-11-enoyl, n-C18:1) [extracellular space] | several | - | Soil773|Soil773.peg.2914 or Soil773|Soil773.peg.93 | -
MNXR102550_e | H2O [cytosol] + ATP [cytosol] + Phosphatidylglycerophosphate (didodecanoyl, n-C12:0) [cytosol] -> H+ [cytosol] + ADP [cytosol] + Phosphate [cytosol] + Phosphatidylglycerophosphate (didodecanoyl, n-C12:0) [extracellular space] | several | - | Soil773|Soil773.peg.2914 or Soil773|Soil773.peg.641 or Soil773|Soil773.peg.93 | -
MNXR102551_e | H2O [cytosol] + ATP [cytosol] + Phosphatidylglycerophosphate (ditetradecanoyl, n-C14:0) [cytosol] -> H+ [cytosol] + ADP [cytosol] + Phosphate [cytosol] + Phosphatidylglycerophosphate (ditetradecanoyl, n-C14:0) [extracellular space] | several | - | Soil773|Soil773.peg.2914 or Soil773|Soil773.peg.93 | -
MNXR102552_e | H2O [cytosol] + ATP [cytosol] + Phosphatidylglycerophosphate (ditetradec-7-enoyl, n-C14:1) [cytosol] -> H+ [cytosol] + ADP [cytosol] + Phosphate [cytosol] + Phosphatidylglycerophosphate (ditetradec-7-enoyl, n-C14:1) [extracellular space] | several | - | Soil773|Soil773.peg.2914 or Soil773|Soil773.peg.93 | -
MNXR102553_e | H2O [cytosol] + ATP [cytosol] + Phosphatidylglycerophosphate (dihexadecanoyl, n-C16:0) [cytosol] -> H+ [cytosol] + ADP [cytosol] + Phosphate [cytosol] + Phosphatidylglycerophosphate (dihexadecanoyl, n-C16:0) [extracellular space] | several | - | Soil773|Soil773.peg.2914 or Soil773|Soil773.peg.641 or Soil773|Soil773.peg.93 | -
MNXR102554_e | H2O [cytosol] + ATP [cytosol] + Phosphatidylglycerophosphate (dihexadec-9-enoyl, n-C16:1) [cytosol] -> H+ [cytosol] + ADP [cytosol] + Phosphate [cytosol] + Phosphatidylglycerophosphate (dihexadec-9-enoyl, n-C16:1) [extracellular space] | several | - | Soil773|Soil773.peg.2914 or Soil773|Soil773.peg.641 or Soil773|Soil773.peg.93 | -
MNXR102555_e | H2O [cytosol] + ATP [cytosol] + Phosphatidylglycerophosphate (dioctadecanoyl, n-C18:0) [cytosol] -> H+ [cytosol] + ADP [cytosol] + Phosphate [cytosol] + Phosphatidylglycerophosphate (dioctadecanoyl, n-C18:0) [extracellular space] | several | - | Soil773|Soil773.peg.2914 or Soil773|Soil773.peg.641 or Soil773|Soil773.peg.93 | -
MNXR102558_e | H2O [cytosol] + ATP [cytosol] + Phosphatidylglycerophosphate (dioctadec-11-enoyl, n-C18:1) [cytosol] -> H+ [cytosol] + ADP [cytosol] + Phosphate [cytosol] + Phosphatidylglycerophosphate (dioctadec-11-enoyl, n-C18:1) [extracellular space] | several | - | Soil773|Soil773.peg.2914 or Soil773|Soil773.peg.641 or Soil773|Soil773.peg.93 | -
MNXR102870_e | H2O [cytosol] + ATP [cytosol] + Phosphate [extracellular space] -> H+ [cytosol] + ADP [cytosol] + 2 Phosphate [cytosol] | several | - | Soil773|Soil773.peg.2118 or (Soil773|Soil773.peg.753 and Soil773|Soil773.peg.754 and Soil773|Soil773.peg.755 and Soil773|Soil773.peg.756) | -
MNXR102872_e | H+ [extracellular space] + Phosphate [extracellular space] <-> H+ [cytosol] + Phosphate [cytosol] | several | - | Soil773|Soil773.peg.272 | -
MNXR100808_e | Diphosphate [cytosol] + H2O [cytosol] -> 2 Phosphate [cytosol] + H+ [extracellular space] | several | - | Soil773|Soil773.peg.3317 | -
MNXR103338_e | H2O [cytosol] + ATP [cytosol] + Putrescine [extracellular space] -> H+ [cytosol] + Putrescine [cytosol] + ADP [cytosol] + Phosphate [cytosol] | several | - | Soil773|Soil773.peg.1138 or Soil773|Soil773.peg.1527 or Soil773|Soil773.peg.3641 or Soil773|Soil773.peg.545 | -
MNXR103336_e | Ornithine [cytosol] + Putrescine [extracellular space] <-> Putrescine [cytosol] + Ornithine [extracellular space] | several | - | Soil773|Soil773.peg.20 | -
MNXR102223_e | Ornithine [extracellular space] <-> Ornithine [cytosol] | several | - | Soil773|Soil773.peg.2823 | -
export_MNXM89689 | Ornithine [cytosol] -> Ornithine [extracellular space] | several | - | - | -
MNXR104068_e | 3 H+ [cytosol] + Ferredoxin (reduced form 4:2) [cytosol] + NAD+ [cytosol] -> NADH [cytosol] + Ferredoxin (oxidized form 4:2) [cytosol] + 2 H+ [extracellular space] | several | - | Soil773|Soil773.peg.3243 | -
MNXR104805_e | NADH [cytosol] + NADP+ [cytosol] + 2 H+ [extracellular space] -> 2 H+ [cytosol] + NADPH [cytosol] + NAD+ [cytosol] | several | - | Soil773|Soil773.peg.460 | -
MNXR136581_c | H+ [cytosol] + Diphosphate [cytosol] -> H+ [extracellular space] + PPi [extracellular space] | several | - | Soil773|Soil773.peg.272 | -
MNXR96495_c | H2O [cytosol] + ATP [cytosol] + Cd2 plus [cytosol] -> H+ [cytosol] + ADP [cytosol] + Phosphate [cytosol] + Cd2 plus [extracellular space] | several | - | Soil773|Soil773.peg.610 or Soil773|Soil773.peg.614 | -
MNXR96498_c | Cd2 plus [cytosol] + H+ [extracellular space] + Potassium [extracellular space] <-> H+ [cytosol] + Potassium [cytosol] + Cd2 plus [extracellular space] | several | - | Soil773|Soil773.peg.3488 or Soil773|Soil773.peg.808 | -
MNXR100939_e | Potassium [cytosol] + H+ [extracellular space] -> H+ [cytosol] + Potassium [extracellular space] | several | - | Soil773|Soil773.peg.2263 or Soil773|Soil773.peg.276 or Soil773|Soil773.peg.2882 or Soil773|Soil773.peg.3032 | -
MNXR134967_e | H+ [extracellular space] + Potassium [extracellular space] + Cadmium [cytosol] -> H+ [cytosol] + Potassium [cytosol] + Cadmium [extracellular space] | several | - | Soil773|Soil773.peg.114 or (Soil773|Soil773.peg.1260 and Soil773|Soil773.peg.1261 and Soil773|Soil773.peg.1262) | -
MNXR135740_e | Cadmium [extracellular space] -> Cadmium [cytosol] | several | - | - | -
MNXR134966_e | H2O [cytosol] + ATP [cytosol] + Cadmium [cytosol] -> H+ [cytosol] + ADP [cytosol] + Phosphate [cytosol] + Cadmium [extracellular space] | several | - | - | -
MNXR135739_e | H+ [extracellular space] + Cadmium [cytosol] -> H+ [cytosol] + Cadmium [extracellular space] | several | - | Soil773|Soil773.peg.3488 or Soil773|Soil773.peg.681 | -
MNXR100950_c | Potassium [extracellular space] <-> Potassium [cytosol] | several | - | Soil773|Soil773.peg.645 | -
export_MNXM95 | Potassium [cytosol] -> Potassium [extracellular space] | several | - | - | -
MNXR96822_e | Co2+ [cytosol] + H+ [extracellular space] + Potassium [extracellular space] -> H+ [cytosol] + Potassium [cytosol] + Co2+ [extracellular space] | several | - | Soil773|Soil773.peg.114 or (Soil773|Soil773.peg.1260 and Soil773|Soil773.peg.1261 and Soil773|Soil773.peg.1262) | -
MNXR96862_e | H2O [cytosol] + ATP [cytosol] + Co2+ [extracellular space] -> H+ [cytosol] + ADP [cytosol] + Phosphate [cytosol] + Co2+ [cytosol] | several | - | Soil773|Soil773.peg.2185 | -
MNXR96820_e | Co2+ [cytosol] + H+ [extracellular space] -> H+ [cytosol] + Co2+ [extracellular space] | several | - | Soil773|Soil773.peg.3488 or Soil773|Soil773.peg.681 | -
MNXR96821_e | Co2+ [cytosol] <-> Co2+ [extracellular space] | several | - | Soil773|Soil773.peg.1622 | -
export_MNXM90960 | Co2+ [cytosol] -> Co2+ [extracellular space] | several | - | - | -

Subsystem: Transport